formaldehyde assimilation II (assimilatory RuMP Cycle) in Bacteroides xylanisolvens
Subsystem of Generated by homology with MetaCyc database (JunGeng/Microbiota-D3), a genome-scale metabolic model of Bacteroides xylanisolvens. It holds 6 reactions and 8 genes.

1. fructose-bisphosphate aldolase;fructose-1,6-bisphosphate aldolase;D-fructose-1,6-bisphosphate D-glyceraldehyde-3-phosphate-lyase (glycerone-phosphate-forming);fructose bisphosphate aldolase;D-fructose 1,6-bisphosphate aldolase (F16ALDOLASE-RXN), EC 4.1.2.13
   beta-D-fructose 1,6-bisphosphate <-> glycerone phosphate + D-glyceraldehyde 3-phosphate  (system)
   Genes: WP_004300825.1 or WP_004308117.1

2. transketolase;D-fructose 6-phosphate:D-glyceraldehyde-3-phosphate glycolaldehydetransferase (2TRANSKETO-RXN), EC 2.2.1.1
   D-erythrose 4-phosphate + D-xylulose 5-phosphate <-> beta-D-fructofuranose 6-phosphate + D-glyceraldehyde 3-phosphate  (system)
   Genes: INE92_RS03805

3. 6-phosphofructokinase;6-phosphofructose kinase (6PFRUCTPHOS-RXN), EC 2.7.1.11
   ATP + beta-D-fructofuranose 6-phosphate -> ADP + beta-D-fructose 1,6-bisphosphate + H+  (system)
   Genes: pfkA or WP_004308113.1 or INE92_RS20730

4. transketolase;sedoheptulose-7-phosphate:D-glyceraldehyde-3-phosphate glycoaldehyde transferase (1TRANSKETO-RXN), EC 2.2.1.1
   Sedoheptulose7-phosphate + D-glyceraldehyde 3-phosphate <-> ribose-5-phosphate + D-xylulose 5-phosphate  (system)
   Genes: INE92_RS03805

5. ribose-5-phosphate isomerase;ribose-5-phosphate isomerase A;ribose 5-phosphate isomerase (RIB5PISOM-RXN), EC 5.3.1.6
   ribose-5-phosphate <-> D-ribulose 5-phosphate  (system)
   Genes: rpiB

6. ribulose-phosphate 3-epimerase;ribulose phosphate 3-epimerase;pentose-5-phosphate 3-epimerase (RIBULP3EPIM-RXN), EC 5.1.3.1
   D-ribulose 5-phosphate <-> D-xylulose 5-phosphate  (system)
   Genes: WP_120067223.1